MetaCyc:4-aminobutanoate degradation I in an organism or community that the file does not name
Subsystem of Model Exported from COBRA Toolbox (emilpaulitz/PCM), a genome-scale metabolic model of an organism or community that the file does not name. It holds 3 reactions.

- H2O, water + Succinate semialdehyde + Nicotinamide adenine dinucleotide + 0.447296 prot_standard → Nicotinamide adenine dinucleotide - reduced + Succinate + H+, proton in the chloroplast. succinate-semialdehyde:NAD+ oxidoreductase (EC 1.2.1.16, 1.2.1.24), no gene assigned. Evidence and GPR from Uniprot or BRENDA
- alpha-Ketoglutarate, 2-Oxoglutarate + H+, proton + 4-Aminobutanoate + 0.447296 prot_standard → Glutamate + Succinate semialdehyde in the chloroplast. 4-aminobutanoate:2-oxoglutarate aminotransferase (EC 2.6.1.19), no gene assigned. Evidence and GPR from Uniprot or BRENDA
- Glutamate + Succinate semialdehyde + 0.447296 prot_standard → alpha-Ketoglutarate, 2-Oxoglutarate + H+, proton + 4-Aminobutanoate in the chloroplast. 4-aminobutanoate:2-oxoglutarate aminotransferase (reversible) (EC 2.6.1.19), no gene assigned. Evidence and GPR from Uniprot or BRENDA